A KEGG organism pathway
Organism: Rathayibacter tritici (Prokaryotes > Bacteria > Actinomycetota > Rathayibacter)
Genes are placed on KEGG's reference pathway by orthology. The organism may not use every step.
Only part of this genome's gene assignments is listed here.

[Reaction sequence 1]
(1) Pyruvate => (S)-2-Acetolactate. (S)-2-Acetolactate + CO2 <=> 2 Pyruvate (R00226, EC 2.2.1.6). Catalysed by acetolactate synthase I/II/III large subunit: A6122_0910, A6122_2780; acetolactate synthase I/III small subunit: A6122_0911.
(2) (S)-2-Acetolactate <=> 3-Hydroxy-3-methyl-2-oxobutanoic acid (R05071, EC 1.1.1.86). Catalysed by ketol-acid reductoisomerase: A6122_0912.
(3) 3-Hydroxy-3-methyl-2-oxobutanoic acid => (R)-2,3-Dihydroxy-3-methylbutanoate. (R)-2,3-Dihydroxy-3-methylbutanoate + NADP+ <=> 3-Hydroxy-3-methyl-2-oxobutanoic acid + NADPH + H+ (R04440, EC 1.1.1.86). Catalysed by ketol-acid reductoisomerase: A6122_0912.
- Alternative to steps 2-3: (S)-2-Acetolactate => (R)-2,3-Dihydroxy-3-methylbutanoate. (R)-2,3-Dihydroxy-3-methylbutanoate + NADP+ <=> (S)-2-Acetolactate + NADPH + H+ (R04439, EC 1.1.1.86). Catalysed by ketol-acid reductoisomerase: A6122_0912.
(4) (R)-2,3-Dihydroxy-3-methylbutanoate => 3-Methyl-2-oxobutanoic acid. (R)-2,3-Dihydroxy-3-methylbutanoate <=> 3-Methyl-2-oxobutanoic acid + H2O (R04441, EC 4.2.1.9). Catalysed by dihydroxy-acid dehydratase: A6122_0909.
(5) 3-Methyl-2-oxobutanoic acid <=> L-Valine. L-Valine + 2-Oxoglutarate <=> 3-Methyl-2-oxobutanoic acid + L-Glutamate (R01214, EC 2.6.1.42). Catalysed by branched-chain amino acid aminotransferase: A6122_0931.
(6) New starting compound: 2-Oxobutanoate => (S)-2-Aceto-2-hydroxybutanoate. Pyruvate + 2-Oxobutanoate <=> (S)-2-Aceto-2-hydroxybutanoate + CO2 (R08648, EC 2.2.1.6). Catalysed by acetolactate synthase I/II/III large subunit: A6122_0910, A6122_2780; acetolactate synthase I/III small subunit: A6122_0911.
(7) (S)-2-Aceto-2-hydroxybutanoate <=> (R)-3-Hydroxy-3-methyl-2-oxopentanoate (R05069, EC 1.1.1.86). Catalysed by ketol-acid reductoisomerase: A6122_0912.
(8) (R)-3-Hydroxy-3-methyl-2-oxopentanoate => (R)-2,3-Dihydroxy-3-methylpentanoate. (R)-2,3-Dihydroxy-3-methylpentanoate + NADP+ <=> (R)-3-Hydroxy-3-methyl-2-oxopentanoate + NADPH + H+ (R05068, EC 1.1.1.86). Catalysed by ketol-acid reductoisomerase: A6122_0912.
(9) (R)-2,3-Dihydroxy-3-methylpentanoate => (S)-3-Methyl-2-oxopentanoic acid. (R)-2,3-Dihydroxy-3-methylpentanoate <=> (S)-3-Methyl-2-oxopentanoic acid + H2O (R05070, EC 4.2.1.9). Catalysed by dihydroxy-acid dehydratase: A6122_0909.
(10) (S)-3-Methyl-2-oxopentanoic acid <=> L-Isoleucine. L-Isoleucine + 2-Oxoglutarate <=> (S)-3-Methyl-2-oxopentanoic acid + L-Glutamate (R02199, EC 2.6.1.42). Catalysed by branched-chain amino acid aminotransferase: A6122_0931.

[Reaction sequence 2]
(1) L-Aspartate => 4-Phospho-L-aspartate. ATP + L-Aspartate <=> ADP + 4-Phospho-L-aspartate (R00480, EC 2.7.2.4). Catalysed by aspartate kinase: A6122_2163.
(2) 4-Phospho-L-aspartate => L-Aspartate 4-semialdehyde. L-Aspartate 4-semialdehyde + Orthophosphate + NADP+ <=> 4-Phospho-L-aspartate + NADPH + H+ (R02291, EC 1.2.1.11). Catalysed by aspartate-semialdehyde dehydrogenase: A6122_2162.
(3) L-Aspartate 4-semialdehyde => (2S,4S)-4-Hydroxy-2,3,4,5-tetrahydrodipicolinate. L-Aspartate 4-semialdehyde + Pyruvate <=> (2S,4S)-4-Hydroxy-2,3,4,5-tetrahydrodipicolinate + H2O (R10147, EC 4.3.3.7). Catalysed by 4-hydroxy-tetrahydrodipicolinate synthase: A6122_0992, A6122_1321.
(4) (2S,4S)-4-Hydroxy-2,3,4,5-tetrahydrodipicolinate => 2,3,4,5-Tetrahydrodipicolinate. 2,3,4,5-Tetrahydrodipicolinate + NAD+ + H2O <=> (2S,4S)-4-Hydroxy-2,3,4,5-tetrahydrodipicolinate + NADH + H+ (R04198, EC 1.17.1.8). Catalysed by 4-hydroxy-tetrahydrodipicolinate reductase: A6122_0985. Alternatively: 2,3,4,5-Tetrahydrodipicolinate + NADP+ + H2O <=> (2S,4S)-4-Hydroxy-2,3,4,5-tetrahydrodipicolinate + NADPH + H+ (R04199, EC 1.17.1.8). Catalysed by 4-hydroxy-tetrahydrodipicolinate reductase: A6122_0985.
(5) 2,3,4,5-Tetrahydrodipicolinate => N-Succinyl-2-L-amino-6-oxoheptanedioate. Succinyl-CoA + 2,3,4,5-Tetrahydrodipicolinate + H2O <=> CoA + N-Succinyl-2-L-amino-6-oxoheptanedioate (R04365, EC 2.3.1.117). Catalysed by 2,3,4,5-tetrahydropyridine-2,6-dicarboxylate N-succinyltransferase: A6122_1773.
(6) N-Succinyl-2-L-amino-6-oxoheptanedioate => N-Succinyl-LL-2,6-diaminoheptanedioate. N-Succinyl-LL-2,6-diaminoheptanedioate + 2-Oxoglutarate <=> N-Succinyl-2-L-amino-6-oxoheptanedioate + L-Glutamate (R04475, EC 2.6.1.17). Catalysed by acetylornithine/N-succinyldiaminopimelate aminotransferase: A6122_1029; N-succinyldiaminopimelate aminotransferase: A6122_0866.
(7) N-Succinyl-LL-2,6-diaminoheptanedioate => LL-2,6-Diaminoheptanedioate. N-Succinyl-LL-2,6-diaminoheptanedioate + H2O <=> Succinate + LL-2,6-Diaminoheptanedioate (R02734, EC 3.5.1.18). Catalysed by succinyl-diaminopimelate desuccinylase: A6122_1772.
(8) LL-2,6-Diaminoheptanedioate <=> meso-2,6-Diaminoheptanedioate (R02735, EC 5.1.1.7). Catalysed by diaminopimelate epimerase: A6122_1003.
(9) meso-2,6-Diaminoheptanedioate => L-Lysine. meso-2,6-Diaminoheptanedioate <=> L-Lysine + CO2 (R00451, EC 4.1.1.20). Catalysed by diaminopimelate decarboxylase: A6122_1755.

[Reaction sequence 3]
(1) 5-Phospho-alpha-D-ribose 1-diphosphate => 1-(5-Phospho-D-ribosyl)-ATP. 1-(5-Phospho-D-ribosyl)-ATP + Diphosphate <=> ATP + 5-Phospho-alpha-D-ribose 1-diphosphate (R01071, EC 2.4.2.17). Catalysed by ATP phosphoribosyltransferase: A6122_1207.
(2) 1-(5-Phospho-D-ribosyl)-ATP => Phosphoribosyl-AMP. 1-(5-Phospho-D-ribosyl)-ATP + H2O <=> Phosphoribosyl-AMP + Diphosphate (R04035, EC 3.6.1.31). Catalysed by phosphoribosyl-ATP pyrophosphohydrolase: A6122_1206.
(3) Phosphoribosyl-AMP => 5-(5-Phospho-D-ribosylaminoformimino)-1-(5-phosphoribosyl)-imidazole-4-carboxamide. Phosphoribosyl-AMP + H2O <=> 5-(5-Phospho-D-ribosylaminoformimino)-1-(5-phosphoribosyl)-imidazole-4-carboxamide (R04037, EC 3.5.4.19). Catalysed by phosphoribosyl-AMP cyclohydrolase: A6122_1209.
(4) 5-(5-Phospho-D-ribosylaminoformimino)-1-(5-phosphoribosyl)-imidazole-4-carboxamide <=> N-(5'-Phospho-D-1'-ribulosylformimino)-5-amino-1-(5''-phospho-D-ribosyl)-4-imidazolecarboxamide (R04640, EC 5.3.1.16). Catalysed by phosphoribosyl isomerase A: A6122_1013.
(5) N-(5'-Phospho-D-1'-ribulosylformimino)-5-amino-1-(5''-phospho-D-ribosyl)-4-imidazolecarboxamide => D-erythro-1-(Imidazol-4-yl)glycerol 3-phosphate. N-(5'-Phospho-D-1'-ribulosylformimino)-5-amino-1-(5''-phospho-D-ribosyl)-4-imidazolecarboxamide + L-Glutamine <=> D-erythro-1-(Imidazol-4-yl)glycerol 3-phosphate + 1-(5'-Phosphoribosyl)-5-amino-4-imidazolecarboxamide + L-Glutamate (R04558, EC 4.3.2.10). Catalysed by imidazole glycerol-phosphate synthase subunit HisF: A6122_1208; imidazole glycerol-phosphate synthase subunit HisH: A6122_1012.
(6) D-erythro-1-(Imidazol-4-yl)glycerol 3-phosphate => 3-(Imidazol-4-yl)-2-oxopropyl phosphate. D-erythro-1-(Imidazol-4-yl)glycerol 3-phosphate <=> 3-(Imidazol-4-yl)-2-oxopropyl phosphate + H2O (R03457, EC 4.2.1.19). Catalysed by imidazoleglycerol-phosphate dehydratase: A6122_1011.
(7) 3-(Imidazol-4-yl)-2-oxopropyl phosphate => L-Histidinol phosphate. L-Histidinol phosphate + 2-Oxoglutarate <=> 3-(Imidazol-4-yl)-2-oxopropyl phosphate + L-Glutamate (R03243, EC 2.6.1.9). Catalysed by histidinol-phosphate aminotransferase: A6122_0275, A6122_1010.
(8) L-Histidinol phosphate => L-Histidinol. L-Histidinol phosphate + H2O <=> L-Histidinol + Orthophosphate (R03013, EC 3.1.3.15). Catalysed by histidinol-phosphatase: A6122_0897.
(9) L-Histidinol => L-Histidinal. L-Histidinol + NAD+ <=> L-Histidinal + NADH + H+ (R03012, EC 1.1.1.23). Catalysed by histidinol dehydrogenase: A6122_1131.
(10) L-Histidinal => L-Histidine. L-Histidinal + H2O + NAD+ <=> L-Histidine + NADH + H+ (R01163, EC 1.1.1.23). Catalysed by histidinol dehydrogenase: A6122_1131.

[Reaction sequence 4]
(1) L-Aspartate => 4-Phospho-L-aspartate. Reaction R00480 (A6122_2163), as in step 1 of reaction sequence 2.
(2) 4-Phospho-L-aspartate => L-Aspartate 4-semialdehyde. Reaction R02291 (A6122_2162), as in step 2 of reaction sequence 2.
(3) L-Aspartate 4-semialdehyde => L-Homoserine. L-Homoserine + NAD+ <=> L-Aspartate 4-semialdehyde + NADH + H+ (R01773, EC 1.1.1.3). Catalysed by homoserine dehydrogenase: A6122_1754. Alternatively: L-Homoserine + NADP+ <=> L-Aspartate 4-semialdehyde + NADPH + H+ (R01775, EC 1.1.1.3). Catalysed by homoserine dehydrogenase: A6122_1754.
(4) L-Homoserine => O-Phospho-L-homoserine. ATP + L-Homoserine <=> ADP + O-Phospho-L-homoserine (R01771, EC 2.7.1.39). Catalysed by homoserine kinase: A6122_1752.
(5) O-Phospho-L-homoserine => L-Threonine. O-Phospho-L-homoserine + H2O <=> L-Threonine + Orthophosphate (R01466, EC 4.2.3.1). Catalysed by threonine synthase: A6122_1753.

[Reaction sequence 5]
(1) L-Glutamate => N-Acetyl-L-glutamate. Acetyl-CoA + L-Glutamate <=> CoA + N-Acetyl-L-glutamate (R00259, EC 2.3.1.1). Catalysed by amino-acid N-acetyltransferase: A6122_2442; glutamate N-acetyltransferase / amino-acid N-acetyltransferase: A6122_1027; N-acetylglutamate synthase: A6122_0164.
(2) N-Acetyl-L-glutamate => N-Acetyl-L-glutamate 5-phosphate. ATP + N-Acetyl-L-glutamate <=> ADP + N-Acetyl-L-glutamate 5-phosphate (R02649, EC 2.7.2.8). Catalysed by acetylglutamate kinase: A6122_1028.
(3) N-Acetyl-L-glutamate 5-phosphate => N-Acetyl-L-glutamate 5-semialdehyde. N-Acetyl-L-glutamate 5-semialdehyde + Orthophosphate + NADP+ <=> N-Acetyl-L-glutamate 5-phosphate + NADPH + H+ (R03443, EC 1.2.1.38). Catalysed by N-acetyl-gamma-glutamyl-phosphate reductase: A6122_1026.
(4) N-Acetyl-L-glutamate 5-semialdehyde => N-Acetylornithine. N-Acetylornithine + 2-Oxoglutarate <=> N-Acetyl-L-glutamate 5-semialdehyde + L-Glutamate (R02283, EC 2.6.1.11). Catalysed by acetylornithine/N-succinyldiaminopimelate aminotransferase: A6122_1029.
(5) N-Acetylornithine => L-Ornithine. N-Acetylornithine + L-Glutamate <=> L-Ornithine + N-Acetyl-L-glutamate (R02282, EC 2.3.1.35). Catalysed by glutamate N-acetyltransferase / amino-acid N-acetyltransferase: A6122_1027.

[Reaction sequence 6]
(1) D-Fructose 6-phosphate + D-Glyceraldehyde 3-phosphate <=> D-Erythrose 4-phosphate + D-Xylulose 5-phosphate (R01067, EC 2.2.1.1). Catalysed by transketolase: A6122_1252.
(2) D-Erythrose 4-phosphate + D-Fructose 6-phosphate <=> Sedoheptulose 7-phosphate + D-Glyceraldehyde 3-phosphate. Sedoheptulose 7-phosphate + D-Glyceraldehyde 3-phosphate <=> D-Erythrose 4-phosphate + D-Fructose 6-phosphate (R08575, EC 2.2.1.2). Catalysed by transaldolase: A6122_1251.
(3) Sedoheptulose 7-phosphate + D-Glyceraldehyde 3-phosphate <=> D-Ribose 5-phosphate + D-Xylulose 5-phosphate (R01641, EC 2.2.1.1). Catalysed by transketolase: A6122_1252.
(4) D-Xylulose 5-phosphate <=> D-Ribulose 5-phosphate. D-Ribulose 5-phosphate <=> D-Xylulose 5-phosphate (R01529, EC 5.1.3.1). Catalysed by ribulose-phosphate 3-epimerase: A6122_1205.
(5) D-Ribulose 5-phosphate <=> D-Ribose 5-phosphate. D-Ribose 5-phosphate <=> D-Ribulose 5-phosphate (R01056, EC 5.3.1.6). Catalysed by ribose 5-phosphate isomerase B: A6122_1420.

[Reaction sequence 7]
(1) 3-Phospho-D-glycerate <=> 3-Phosphonooxypyruvate. 3-Phospho-D-glycerate + NAD+ <=> 3-Phosphonooxypyruvate + NADH + H+ (R01513, EC 1.1.1.95). Catalysed by D-3-phosphoglycerate dehydrogenase / 2-oxoglutarate reductase: A6122_0916.
(2) 3-Phosphonooxypyruvate <=> O-Phospho-L-serine. O-Phospho-L-serine + 2-Oxoglutarate <=> 3-Phosphonooxypyruvate + L-Glutamate (R04173, EC 2.6.1.52). Catalysed by phosphoserine aminotransferase: A6122_0754.
(3) O-Phospho-L-serine => L-Serine. O-Phospho-L-serine + H2O <=> L-Serine + Orthophosphate (R00582, EC 3.1.3.3). Catalysed by phosphoserine phosphatase: A6122_1266.

[Reaction sequence 8]
(1) Oxaloacetate + Acetyl-CoA => Citrate. Citrate + CoA <=> Acetyl-CoA + H2O + Oxaloacetate (R00351, EC 2.3.3.1, 2.3.3.5). Catalysed by citrate synthase: A6122_1774; 2-methylcitrate synthase: A6122_1423.
(2) Citrate => Isocitrate. Citrate <=> cis-Aconitate + H2O (R01325, EC 4.2.1.3). Catalysed by aconitate hydratase A / 2-methylisocitrate dehydratase: A6122_1359. Then: Isocitrate <=> cis-Aconitate + H2O (R01900, EC 4.2.1.3). Catalysed by aconitate hydratase A / 2-methylisocitrate dehydratase: A6122_1359. Alternatively: Citrate <=> Isocitrate (R01324, EC 4.2.1.3). Catalysed by aconitate hydratase A / 2-methylisocitrate dehydratase: A6122_1359.
(3) Isocitrate => 2-Oxoglutarate. Isocitrate + NADP+ <=> Oxalosuccinate + NADPH + H+ (R01899, EC 1.1.1.42). Catalysed by isocitrate dehydrogenase: A6122_0691. Then: Oxalosuccinate <=> 2-Oxoglutarate + CO2 (R00268, EC 1.1.1.42). Catalysed by isocitrate dehydrogenase: A6122_0691. Alternatively: Isocitrate + NADP+ <=> 2-Oxoglutarate + CO2 + NADPH + H+ (R00267, EC 1.1.1.42). Catalysed by isocitrate dehydrogenase: A6122_0691.

[Reaction sequence 9]
(1) Carbamoyl phosphate + L-Ornithine => L-Citrulline. Carbamoyl phosphate + L-Ornithine <=> Orthophosphate + L-Citrulline (R01398, EC 2.1.3.3). Catalysed by ornithine carbamoyltransferase: A6122_1030.
(2) L-Citrulline + L-Aspartate => N-(L-Arginino)succinate. ATP + L-Citrulline + L-Aspartate <=> AMP + Diphosphate + N-(L-Arginino)succinate (R01954, EC 6.3.4.5). Catalysed by argininosuccinate synthase: A6122_1064.
(3) N-(L-Arginino)succinate => L-Arginine + Fumarate. N-(L-Arginino)succinate <=> Fumarate + L-Arginine (R01086, EC 4.3.2.1). Catalysed by argininosuccinate lyase: A6122_1031.

[Reaction sequence 10]
(1) L-Serine => O-Acetyl-L-serine. L-Serine + Acetyl-CoA <=> O-Acetyl-L-serine + CoA (R00586, EC 2.3.1.30). Catalysed by serine O-acetyltransferase: A6122_2387.
(2) O-Acetyl-L-serine + Hydrogen sulfide => L-Cysteine. O-Acetyl-L-serine + Hydrogen sulfide <=> L-Cysteine + Acetate (R00897, EC 2.5.1.47). Catalysed by cysteine synthase: A6122_2388.

[Reaction sequence 11 (genes listed for only part of it)]
(1) L-Aspartate => 4-Phospho-L-aspartate. Reaction R00480 (A6122_2163), as in step 1 of reaction sequence 2.
(2) 4-Phospho-L-aspartate => L-Aspartate 4-semialdehyde. Reaction R02291 (A6122_2162), as in step 2 of reaction sequence 2.
(3) L-Aspartate 4-semialdehyde => L-Homoserine. Reaction R01773 (A6122_1754), as in step 3 of reaction sequence 4. Alternatively: Reaction R01775 (A6122_1754), as in step 3 of reaction sequence 4.
(4) L-Homoserine => O-Succinyl-L-homoserine. Succinyl-CoA + L-Homoserine <=> CoA + O-Succinyl-L-homoserine (R01777, EC 2.3.1.46). Catalysed by homoserine O-acetyltransferase/O-succinyltransferase: A6122_1860.
(5) O-Succinyl-L-homoserine => L-Cystathionine. O-Succinyl-L-homoserine + L-Cysteine <=> L-Cystathionine + Succinate (R03260, EC 2.5.1.48). Catalysed by cystathionine gamma-synthase: A6122_2264.
(6) From the product of step 3: L-Homoserine => O-Phospho-L-homoserine. Reaction R01771 (A6122_1752), as in step 4 of reaction sequence 4.
(7) O-Phospho-L-homoserine => L-Cystathionine. Reaction R13363.
(8) L-Cystathionine => L-Homocysteine. Reaction R01286.
(9) L-Homocysteine => L-Methionine. 5-Methyltetrahydropteroyltri-L-glutamate + L-Homocysteine <=> Tetrahydropteroyltri-L-glutamate + L-Methionine (R04405, EC 2.1.1.14). Catalysed by 5-methyltetrahydropteroyltriglutamate--homocysteine methyltransferase: A6122_1007.

[Reaction sequence 12 (genes listed for only part of it)]
(1) Phosphoenolpyruvate + D-Erythrose 4-phosphate => 2-Dehydro-3-deoxy-D-arabino-heptonate 7-phosphate. Phosphoenolpyruvate + D-Erythrose 4-phosphate + H2O <=> 2-Dehydro-3-deoxy-D-arabino-heptonate 7-phosphate + Orthophosphate (R01826, EC 2.5.1.54). Catalysed by 3-deoxy-7-phosphoheptulonate synthase: A6122_1106.
(2) 2-Dehydro-3-deoxy-D-arabino-heptonate 7-phosphate => 3-Dehydroquinate. 2-Dehydro-3-deoxy-D-arabino-heptonate 7-phosphate <=> 3-Dehydroquinate + Orthophosphate (R03083, EC 4.2.3.4). Catalysed by 3-dehydroquinate synthase: A6122_1184.
(3) 3-Dehydroquinate => 3-Dehydroshikimate. 3-Dehydroquinate <=> 3-Dehydroshikimate + H2O (R03084, EC 4.2.1.10). Catalysed by 3-dehydroquinate dehydratase II: A6122_1988.
(4) 3-Dehydroshikimate => Shikimate. Reaction R02413.
(5) Shikimate => Shikimate 3-phosphate. ATP + Shikimate <=> ADP + Shikimate 3-phosphate (R02412, EC 2.7.1.71). Catalysed by shikimate kinase: A6122_1183.
(6) Shikimate 3-phosphate => 5-O-(1-Carboxyvinyl)-3-phosphoshikimate. Phosphoenolpyruvate + Shikimate 3-phosphate <=> Orthophosphate + 5-O-(1-Carboxyvinyl)-3-phosphoshikimate (R03460, EC 2.5.1.19). Catalysed by 3-phosphoshikimate 1-carboxyvinyltransferase: A6122_1879.
(7) 5-O-(1-Carboxyvinyl)-3-phosphoshikimate => Chorismate. 5-O-(1-Carboxyvinyl)-3-phosphoshikimate <=> Chorismate + Orthophosphate (R01714, EC 4.2.3.5). Catalysed by chorismate synthase: A6122_1182.

[Reaction sequence 13 (genes listed for only part of it)]
(1) Glycerone phosphate <=> D-Glyceraldehyde 3-phosphate. D-Glyceraldehyde 3-phosphate <=> Glycerone phosphate (R01015, EC 5.3.1.1). Catalysed by triosephosphate isomerase (TIM): A6122_1244.
(2) D-Glyceraldehyde 3-phosphate <=> 3-Phospho-D-glyceroyl phosphate. Reaction R01061 or R01063.
(3) 3-Phospho-D-glyceroyl phosphate <=> 3-Phospho-D-glycerate. ATP + 3-Phospho-D-glycerate <=> ADP + 3-Phospho-D-glyceroyl phosphate (R01512, EC 2.7.2.3). Catalysed by phosphoglycerate kinase: A6122_1243.
(4) 3-Phospho-D-glycerate <=> 2-Phospho-D-glycerate. 2-Phospho-D-glycerate <=> 3-Phospho-D-glycerate (R01518, EC 5.4.2.11). Catalysed by 2,3-bisphosphoglycerate-dependent phosphoglycerate mutase: A6122_0730.
(5) 2-Phospho-D-glycerate <=> Phosphoenolpyruvate. 2-Phospho-D-glycerate <=> Phosphoenolpyruvate + H2O (R00658, EC 4.2.1.11). Catalysed by enolase 1/2/3: A6122_0822.
(6) Phosphoenolpyruvate => Pyruvate. ATP + Pyruvate <=> ADP + Phosphoenolpyruvate (R00200, EC 2.7.1.40). Catalysed by pyruvate kinase: A6122_1218.

[Reaction sequence 14 (genes listed for only part of it)]
(1) Chorismate => Anthranilate. Reaction R00985 or R00986.
(2) Anthranilate => N-(5-Phospho-D-ribosyl)anthranilate. N-(5-Phospho-D-ribosyl)anthranilate + Diphosphate <=> Anthranilate + 5-Phospho-alpha-D-ribose 1-diphosphate (R01073, EC 2.4.2.18). Catalysed by anthranilate phosphoribosyltransferase: A6122_1144.
(3) N-(5-Phospho-D-ribosyl)anthranilate <=> 1-(2-Carboxyphenylamino)-1-deoxy-D-ribulose 5-phosphate (R03509, EC 5.3.1.24). Catalysed by phosphoribosyl isomerase A: A6122_1013.
(4) 1-(2-Carboxyphenylamino)-1-deoxy-D-ribulose 5-phosphate => Indoleglycerol phosphate. 1-(2-Carboxyphenylamino)-1-deoxy-D-ribulose 5-phosphate <=> Indoleglycerol phosphate + CO2 + H2O (R03508, EC 4.1.1.48). Catalysed by indole-3-glycerol phosphate synthase: A6122_1212.
(5) Indoleglycerol phosphate => L-Tryptophan. L-Serine + Indoleglycerol phosphate <=> L-Tryptophan + D-Glyceraldehyde 3-phosphate + H2O (R02722, EC 4.2.1.20). Catalysed by tryptophan synthase alpha chain: A6122_1214; tryptophan synthase beta chain: A6122_1213.

[Reaction sequence 15]
(1) Chorismate <=> Prephenate (R01715, EC 5.4.99.5). Catalysed by chorismate mutase: A6122_2662; chorismate mutase: A6122_0447.
(2) Prephenate => Phenylpyruvate. Prephenate <=> Phenylpyruvate + H2O + CO2 (R01373, EC 4.2.1.51). Catalysed by prephenate dehydratase: A6122_0533.
(3) Phenylpyruvate => L-Phenylalanine. L-Phenylalanine + 2-Oxoglutarate <=> Phenylpyruvate + L-Glutamate (R00694, EC 2.6.1.1, 2.6.1.9). Catalysed by aspartate aminotransferase: A6122_0638, A6122_2312; histidinol-phosphate aminotransferase: A6122_0275, A6122_1010.

[Reaction sequence 16]
(1) Chorismate => Prephenate. Reaction R01715 (A6122_2662, A6122_0447), as in step 1 of reaction sequence 15.
(2) Prephenate => 3-(4-Hydroxyphenyl)pyruvate. Prephenate + NAD+ <=> 3-(4-Hydroxyphenyl)pyruvate + CO2 + NADH + H+ (R01728, EC 1.3.1.12). Catalysed by prephenate dehydrogenase: A6122_1046.
(3) 3-(4-Hydroxyphenyl)pyruvate => L-Tyrosine. L-Tyrosine + 2-Oxoglutarate <=> 3-(4-Hydroxyphenyl)pyruvate + L-Glutamate (R00734, EC 2.6.1.1, 2.6.1.9). Catalysed by aspartate aminotransferase: A6122_0638, A6122_2312; histidinol-phosphate aminotransferase: A6122_0275, A6122_1010.

[Reaction sequence 17 (genes listed for only part of it)]
(1) Pyruvate => (R)-2-Methylmalate. Reaction R07399.
(2) (R)-2-Methylmalate => 2-Methylmaleate. (R)-2-Methylmalate <=> 2-Methylmaleate + H2O (R03896, EC 4.2.1.35). Catalysed by 3-isopropylmalate/(R)-2-methylmalate dehydratase large subunit: A6122_0635, A6122_1657; 3-isopropylmalate/(R)-2-methylmalate dehydratase small subunit: A6122_0634, A6122_1656.
(3) 2-Methylmaleate => D-erythro-3-Methylmalate. 2-Methylmaleate + H2O <=> D-erythro-3-Methylmalate (R03898, EC 4.2.1.35). Catalysed by 3-isopropylmalate/(R)-2-methylmalate dehydratase large subunit: A6122_0635, A6122_1657; 3-isopropylmalate/(R)-2-methylmalate dehydratase small subunit: A6122_0634, A6122_1656.
(4) D-erythro-3-Methylmalate => 2-Oxobutanoate. 2-Oxobutanoate + CO2 + NADH + H+ <=> D-erythro-3-Methylmalate + NAD+ (R00994, EC 1.1.1.85). Catalysed by 3-isopropylmalate dehydrogenase: A6122_0930.

[Reaction sequence 18 (genes listed for only part of it)]
(1) L-Methionine => S-Adenosyl-L-methionine. Orthophosphate + Diphosphate + S-Adenosyl-L-methionine <=> ATP + L-Methionine + H2O (R00177, EC 2.5.1.6). Catalysed by S-adenosylmethionine synthetase: A6122_1201.
(2) S-Adenosyl-L-methionine => S-Adenosyl-L-homocysteine. Reaction R10404.
(3) S-Adenosyl-L-homocysteine => S-Ribosyl-L-homocysteine. S-Adenosyl-L-homocysteine + H2O <=> S-Ribosyl-L-homocysteine + Adenine (R00194, EC 3.2.2.9). Catalysed by adenosylhomocysteine nucleosidase: A6122_0041.
(4) S-Ribosyl-L-homocysteine => L-Homocysteine. S-Ribosyl-L-homocysteine <=> (S)-4,5-Dihydroxypentane-2,3-dione + L-Homocysteine (R01291, EC 4.4.1.21). Catalysed by S-ribosylhomocysteine lyase: A6122_0040.
(5) L-Homocysteine => L-Cystathionine. Reaction R10305.
(6) L-Cystathionine => L-Cysteine. Reaction R01001.

[Reaction sequence 19 (genes listed for only part of it)]
(1) D-Ribulose 5-phosphate + Formaldehyde <=> D-arabino-Hex-3-ulose 6-phosphate. Reaction R05338.
(2) D-arabino-Hex-3-ulose 6-phosphate <=> D-Fructose 6-phosphate. Reaction R05339.
(3) D-Fructose 6-phosphate <=> D-Fructose 1,6-bisphosphate. ATP + D-Fructose 6-phosphate <=> ADP + D-Fructose 1,6-bisphosphate (R00756, EC 2.7.1.11). Catalysed by ATP-dependent phosphofructokinase / diphosphate-dependent phosphofructokinase: A6122_0417.
(4) D-Fructose 1,6-bisphosphate <=> D-Glyceraldehyde 3-phosphate. D-Fructose 1,6-bisphosphate <=> Glycerone phosphate + D-Glyceraldehyde 3-phosphate (R01068, EC 4.1.2.13). Catalysed by fructose-bisphosphate aldolase, class II: A6122_1818.

[Reaction sequence 20 (genes listed for only part of it)]
(1) L-Glutamate => L-Glutamyl 5-phosphate. ATP + L-Glutamate <=> ADP + L-Glutamyl 5-phosphate (R00239, EC 2.7.2.11). Catalysed by glutamate 5-kinase: A6122_1289.
(2) L-Glutamyl 5-phosphate => L-Glutamate 5-semialdehyde. Reaction R03313.
(3) L-Glutamate 5-semialdehyde => (S)-1-Pyrroline-5-carboxylate. L-Glutamate 5-semialdehyde <=> (S)-1-Pyrroline-5-carboxylate + H2O (R03314). Non-enzymatic.
(4) (S)-1-Pyrroline-5-carboxylate => L-Proline. L-Proline + NADP+ <=> (S)-1-Pyrroline-5-carboxylate + NADPH + H+ (R01251, EC 1.5.1.2). Catalysed by pyrroline-5-carboxylate reductase: A6122_2378.

[Further reactions]
- L-Threonine => 2-Oxobutanoate. L-Threonine <=> 2-Oxobutanoate + Ammonia (R00996, EC 4.3.1.19). Catalysed by threonine dehydratase: A6122_1837.
- L-Arginine => L-Ornithine + Urea. L-Arginine + H2O <=> L-Ornithine + Urea (R00551, EC 3.5.3.1). Catalysed by arginase: A6122_0841.
- L-Arogenate => L-Phenylalanine. L-Arogenate <=> L-Phenylalanine + H2O + CO2 (R00691, EC 4.2.1.51). Catalysed by prephenate dehydratase: A6122_0533.
- L-Serine + L-Homocysteine => L-Cystathionine. L-Serine + L-Homocysteine <=> L-Cystathionine + H2O (R01290, EC 4.2.1.22). Catalysed by cystathionine beta-synthase: A6122_2265.
- D-Ribose 5-phosphate => 5-Phospho-alpha-D-ribose 1-diphosphate. ATP + D-Ribose 5-phosphate <=> AMP + 5-Phospho-alpha-D-ribose 1-diphosphate (R01049, EC 2.7.6.1). Catalysed by ribose-phosphate pyrophosphokinase: A6122_0808.
- 3-Methyl-2-oxobutanoic acid => alpha-Isopropylmalate. alpha-Isopropylmalate + CoA <=> Acetyl-CoA + 3-Methyl-2-oxobutanoic acid + H2O (R01213, EC 2.3.3.13). Catalysed by 2-isopropylmalate synthase: A6122_0639, A6122_1584.
- alpha-Isopropylmalate => (2R,3S)-3-Isopropylmalate. (2R,3S)-3-Isopropylmalate <=> alpha-Isopropylmalate (R10170, EC 4.2.1.33). Catalysed by 3-isopropylmalate/(R)-2-methylmalate dehydratase large subunit: A6122_0635, A6122_1657; 3-isopropylmalate/(R)-2-methylmalate dehydratase small subunit: A6122_0634, A6122_1656.
- (2R,3S)-3-Isopropylmalate => 4-Methyl-2-oxopentanoate. (2R,3S)-3-Isopropylmalate + NAD+ <=> 4-Methyl-2-oxopentanoate + CO2 + NADH + H+ (R10052, EC 1.1.1.85). Catalysed by 3-isopropylmalate dehydrogenase: A6122_0930.
- L-Aspartate <=> Oxaloacetate. L-Aspartate + 2-Oxoglutarate <=> Oxaloacetate + L-Glutamate (R00355, EC 2.6.1.1). Catalysed by aspartate aminotransferase: A6122_0638, A6122_2312.
- L-Glutamate => L-Glutamine. ATP + L-Glutamate + Ammonia <=> ADP + Orthophosphate + L-Glutamine (R00253, EC 6.3.1.2). Catalysed by glutamine synthetase: A6122_1381, A6122_1383.
- L-Glutamine => L-Glutamate. 2 L-Glutamate + NADP+ <=> L-Glutamine + 2-Oxoglutarate + NADPH + H+ (R00114, EC 1.4.1.13). Catalysed by glutamate synthase (NADPH) large chain: A6122_1216; glutamate synthase (NADPH) small chain: A6122_1217.
- L-Threonine <=> Glycine. L-Threonine <=> Glycine + Acetaldehyde (R00751, EC 4.1.2.48). Catalysed by threonine aldolase: A6122_0166.
- Glycine <=> L-Serine. 5,10-Methylenetetrahydrofolate + Glycine + H2O <=> Tetrahydrofolate + L-Serine (R00945, EC 2.1.2.1). Catalysed by glycine hydroxymethyltransferase: A6122_0699.
- L-Serine => Pyruvate. L-Serine <=> Pyruvate + Ammonia (R00220, EC 4.3.1.17, 4.3.1.19). Catalysed by L-serine dehydratase: A6122_0791; threonine dehydratase: A6122_1837.
- (S)-1-Pyrroline-5-carboxylate => L-Proline. L-Proline + NAD+ <=> (S)-1-Pyrroline-5-carboxylate + NADH + H+ (R01248, EC 1.5.1.2). Catalysed by pyrroline-5-carboxylate reductase: A6122_2378.
- O-Phospho-L-serine => L-Cysteine. O-Phospho-L-serine + Hydrogen sulfide <=> L-Cysteine + Orthophosphate (R07274, EC 2.5.1.47). Catalysed by cysteine synthase: A6122_2388.
- L-Histidinol => L-Histidine. L-Histidinol + 2 NAD+ + H2O <=> L-Histidine + 2 NADH + 2 H+ (R01158, EC 1.1.1.23). Catalysed by histidinol dehydrogenase: A6122_1131.
- L-Leucine <=> 4-Methyl-2-oxopentanoate. L-Leucine + 2-Oxoglutarate <=> 4-Methyl-2-oxopentanoate + L-Glutamate (R01090, EC 2.6.1.42). Catalysed by branched-chain amino acid aminotransferase: A6122_0931.

The pathway described above: Biosynthesis of amino acids - Rathayibacter tritici
KEGG pathway rtn01230
Class: Pathway map

[Modules complete in this genome]
- Valine/isoleucine biosynthesis, pyruvate => valine / 2-oxobutanoate => isoleucine (M00019)
- Serine biosynthesis, glycerate-3P => serine (M00020)
- Cysteine biosynthesis, serine => cysteine (M00021)
- Histidine biosynthesis, PRPP => histidine (M00026)
- Ornithine biosynthesis, glutamate => ornithine (M00028)
- Citrate cycle, first carbon oxidation, oxaloacetate => 2-oxoglutarate (M00010)
- PRPP biosynthesis, ribose-5P => PRPP (M00005)
- Pentose phosphate pathway, non-oxidative phase, fructose-6P => ribose-5P (M00007)
- Lysine biosynthesis, succinyl-DAP pathway, aspartate => lysine (M00016)
- Threonine biosynthesis, aspartate => homoserine => threonine (M00018)
- Isoleucine biosynthesis, threonine => 2-oxobutanoate => isoleucine (M00570)
- Leucine biosynthesis, 2-oxoisovalerate => 2-oxoisocaproate (M00432)
- Arginine biosynthesis, ornithine => arginine (M00844)
